L-serine degradation in an organism or community that the file does not name
Subsystem of Cecum.out.p_ctg.gfa.seq.fa.len.linear.fa.bin.762 (ParkinsonLab/ChickenGIT_modeling), a genome-scale metabolic model of an organism or community that the file does not name. It holds 3 reactions.

- L-Serine → NH3 + Pyruvate in the cytosol. L-serine ammonia-lyase (EC 4.3.1.17, 4.2.1.13), no gene assigned.
- L-Serine ⇌ H2O + Dehydroalanine in the cytosol. L-Serine hydro-lyase (deaminating) (EC 4.3.1.17, 4.2.1.13), no gene assigned.
- H2O + Dehydroalanine → NH3 + Pyruvate in the cytosol. 2-Aminoacrylate aminohydrolase (EC 4.3.1.17, 4.2.1.13), no gene assigned.